One subsystem of B_bin.2 (SizheQiu/OralMicroIX), a genome-scale metabolic model of an organism or community that the file does not name: 4 reactions and 3 genes.
The model file names no subsystems; reactions are grouped by the subsystem or pathway that their identifiers have in BiGG, VMH, KEGG or MetaCyc, so a group may be only a fragment of its pathway.

reaction | equation | compartment | EC | gene rule | PMID
Nicotinate-mononucleotide adenylyltransferase | ATP + Deamino-NAD+ + L-Glutamine + H2O => AMP + L-Glutamate + H+ + Nicotinamide adenine dinucleotide + Diphosphate | cytosol | 6.3.5.1 | k141_595220_length_18304_cov_11_8811_6 | -
Nicotinamide ribonucleotide phosphohydrolase | H2O + NMN => Phosphate + N Ribosylnicotinamide | cytosol | 3.1.3.-, 3.1.3.5 | k141_329199_length_4758_cov_11_0000_2 | -
Purine nucleoside phosphorylase | Phosphate + N Ribosylnicotinamide <=> H+ + Nicotinamide + Alpha-D-Ribose 1-phosphate | cytosol | 2.4.2.1 | k141_1496040_length_13501_cov_8_0000_4 | -
5'-nucleotidase | H2O + Nicotinate D-ribonucleotide => Nicotinate D-ribonucleoside + Phosphate | cytosol | 3.1.3.-, 3.1.3.5 | k141_329199_length_4758_cov_11_0000_2 | -

Subsystem: NAD Metabolism